Block_7_Print_Model (tkn-tub/bioelectrodynamics): Aminosugar metabolism
Organism: Homo sapiens
11 reactions and 10 genes.
The model file names no subsystems; reactions are grouped by the subsystem or pathway that their identifiers have in BiGG, VMH, KEGG or MetaCyc, so a group may be only a fragment of its pathway.

reaction | equation | compartment | EC | gene rule | PMID
N-Acetylgalactosamine Kinase | N-Acetyl-D-Galactosamine + ATP => N-Acetyl-D-Galactosamine 1-Phosphate + ADP + H+ | cytoplasm | 2.7.1.157, 2.7.1.162 | - | -
UDP-N-Acetylgalactosamine Diphosphorylase | N-Acetyl-D-Galactosamine 1-Phosphate + H+ + Uridine-5'-TrIphosphate => Diphosphate + Uridine-5'-Diphosphate-N-Acetyl-D-Galactosamine | cytoplasm | 2.7.7.83 | - | -
N-Acetylgalactosamine Kinase (ITP) | N-Acetyl-D-Galactosamine + Iinosine-5'-Triphosphate => N-Acetyl-D-Galactosamine 1-Phosphate + H+ + Inosine-5'-Diphosphate | cytoplasm | - | - | -
N-Acetylneuraminate 9-Phosphate Pyruvate-Lyase (Pyruvate-Phosphorylating) | N-Acetyl-D-Mannosamine 6-Phosphate + H2O + Phosphoenolpyruvate => N-Acetylneuraminate 9-Phosphate + Orthophosphate | cytoplasm | 2.5.1.56 | NANS | -
N-Acetylneuraminate 9-Phosphate Phosphohydrolase | N-Acetylneuraminate 9-Phosphate + H2O => N-Acetylneuraminate + Orthophosphate | cytoplasm | 3.1.3.29 | NANP or ACP5 or ACP6 | -
N-Acetylneuraminate 9-Phosphate Pyruvate-Lyase (Pyruvate-Phosphorylating) | H2O + D-Mannose 6-Phosphate + Phosphoenolpyruvate => 2-Keto-3-Deoxy-D-Glycero-D-Galactononic Acid 9-Phosphate + Orthophosphate | cytoplasm | 2.5.1.56 | NANS | -
2-Keto-3Deoxy-D-Glycero-D-Galactononic Acid Phosphohydrolase | H2O + 2-Keto-3-Deoxy-D-Glycero-D-Galactononic Acid 9-Phosphate => 2-Keto-3-Deoxy-D-Glycero-D-Galactononic Acid + Orthophosphate | cytoplasm | - | - | -
Hexokinase (D-Glucosamine:ATP) | ATP + D-Glucosamine => ADP + D-Glucosamine-6-Phosphate + H+ | cytoplasm | 2.7.1.1 | GCK or HK2 or HK1 or HKDC1 or HK3 | -
UDP-N-Acetyl-D-Glucosamine 2-Epimerase | H2O + Uridine-5'-Diphosphate-N-Acetyl-Alpha-D-Glucosamine => N-Acetyl-D-Mannosamine + H+ + Uridine Diphosphate | endoplasmic_reticulum | 5.1.3.14 | GNE | -
Hexokinase | D-Glucosamine + Iinosine-5'-Triphosphate => D-Glucosamine-6-Phosphate + H+ + Inosine-5'-Diphosphate | cytoplasm | 2.7.1.1 | HK1 or HK2 or HK3 | -
Hexokinase | Deoxyadenosine Triphosphate + D-Glucosamine => Deoxyadenosine Diphosphate + D-Glucosamine-6-Phosphate + H+ | cytoplasm | 2.7.1.1 | HK1 or HK2 or HK3 | -